Organism: Campylobacter gracilis RM3268
Category: Metabolite Pathway / Metabolic
Propagated by homology from SMP0000837

Description
The biosynthesis of threonine starts with oxalacetic acid interacting with an L-glutamic acid through an aspartate aminotransferase resulting in a oxoglutaric acid and an L-aspartic acid. The latter compound is then phosphorylated by an ATP driven Aspartate kinase resulting in an a release of an ADP and an L-aspartyl-4-phosphate. L-aspartyl-4-phosphate then interacts with a hydrogen ion through an NADPH driven aspartate semialdehyde dehydrogenase resulting in the release of a phosphate, an NADP and a L-aspartate-semialdehyde. The latter compound interacts with a hydrogen ion through a NADPH driven aspartate kinase / homoserine dehydrogenase resulting in the release of an NADP and a L-homoserine. L-homoserine is phosphorylated through an ATP driven homoserine kinase resulting in the release of an ADP, a hydrogen ion and a O-phosphohomoserine. O-phosphohomoserine then interacts with a water molecule and threonine synthase resulting in the release of a phosphate and an L-threonine.

Pathway: Threonine Biosynthesis (SMP0399239)